Exchange and demand reactions in an organism or community that the file does not name
Subsystem of SRR9220772.asm1 (Gibbons-Lab/2021_microbiome_course_data), a genome-scale metabolic model of an organism or community that the file does not name. It holds 229 reactions.

Boundary reactions, cytosol, leaves the system: P-Cresol; 4-hydroxy-5-methyl-3(2H)-furanone; Lipoate (protein bound).

Boundary reactions, extracellular space, both ways: (R)-Propane-1,2-diol; (S)-Propane-1,2-diol; 2-Dehydro-3-deoxy-D-gluconate; N 2 methyl 3 5 dinitrophenyl 4 methyl 3 5 dinitroaniline; 2 methylpropanoic acid; N N bis 3 5 dinitrotolyl amine; 3 AMP; 3 CMP; Guanosine 3 phosphate; 3 methylbutanoic acid; 3 UMP; 4-Aminobutanoate; 4-Aminobenzoate; 4-Amino-5-hydroxymethyl-2-methylpyrimidine; 4-Hydroxy-benzyl alcohol; Trans 4 Hydroxy L proline; 5-Dehydro-D-gluconate; 5'-deoxyribose; L-alanine-D-glutamate-meso-2,6-diaminoheptanedioate-D-alanine; Alpha L Arabinan; 3 hydroxydecanoic acid; 3 Hydroxydodecanoic 5 en acid; 3 Hydroxydodecanoic 6 en acid; 3 hydroxyhexanoic acid; 3 hydroxynonanoic acid; 3 hydroxyoctanoic acid; 3 Hydroxy 10 phenyldecanoic acid; 3 Hydroxy 8 phenyloctanoic acid; 3 Hydroxypentanoic acid; 3 hydroxy 5Z tetradecenic acid; D-Arabitol; L Arabinitol; L Arabinitol; Acetoacetate; Acetaldehyde; N-Acetyl-D-glucosamine; N-Acetyl-D-mannosamine; N-Acetylneuraminate; R Acetoin; Adenine; 2-Oxoglutarate; Beta-Alanine; Ala L asp L; Ala L glu L; D-Alanine; L-Alanine; AMP; N-Acetyl-D-glucosamine(anhydrous)N-Acetylmuramic acid; L-Arabinose; Alpha-L-Arabinan (3 subunits); Arbutin 6-phosphate; Arbutin; L-Arginine; L-Ascorbate; L-Asparagine; L-Aspartate; R R 2 3 Butanediol; Biotin; Benzoate; Benzaldehyde; Benzyl alcohol; Calcium; Cellobiose; Cys Gly; Choline; Chorismate; Citrate; Chloride; CMP; CO2; Carbon monoxide; Co2+; 4-Cresol; Cytosine; Copper; L-Cysteine; Dextrin; Deoxyribose; Enterochelin; Ethanolamine; Fe2+; Iron (Fe3+); Ferrypyoverdine P putida KT2440 specific; Fe-enterobactin; Folate; D-Fructose; L-fuculose; D-Glucose 1-phosphate; Sn-Glycero-3-phosphocholine; Sn-Glycero-3-phosphoethanolamine; Glycerophosphoglycerol; Sn-Glycero-3-phospho-1-inositol; Glycerophosphoserine; Beta D-Galactose; D-Galactose; Galactitol; D-Glucosamine; Glycolaldehyde; D-Glucose; Alpha D-glucose; D Gluconate; D-Gluconate; L-Glutamine; L-Glutamate; Beta-1,3/1,4-glucan (Barley, n=4, Glc beta1->3,4 Glc); Beta-1,3/1,4-glucan (Barley, n=6, Glc beta1->3,4 Glc); Glutarate; Gly asn L; Gly asp L; Glycine; Gly glu L; Gly pro L C7H12N2O3; D-Glyceraldehyde; Glycine betaine; Glycerol 2-phosphate; Glycerol 3-phosphate; Glycerol; GMP; Reduced glutathione; Guanine; H2O; Hydrogen sulfide; H+; L-Histidine; Hexanoate (n-C6:0); Hypoxanthine; Isobutanol; L-Isoleucine; Myo-Inositol; Iron bound extracellular staphyloferrin A; Iron bound extracellular staphyloferrin B; Potassium; Lactose; L-Leucine; Lipoate; Laminaribiose; L-Lysine; D-Malate; L-Malate; Maltose; Maltoheptaose; Maltohexaose; Maltotriose; Maltotetraose; D-Mannose 1-phosphate; D-Mannose; Melibiose; Methanol; Met L ala L C8H16N2O3S; D-Methionine.

Boundary reactions, extracellular space, both ways: L-Methionine; L methionine R oxide; L Methionine S oxide; Magnesium; S-Methyl-L-methionine; Manganese; D-Mannitol 1-phosphate; D-Mannitol; Molybdate; Methanesulfonate; Nicotinate; Ammonium; Nitrite; Nitrate; O2; Octadecenoate (n-C18:1); Ornithine; Phenylacetaldehyde; Phenylethyl alcohol; Phenethylamine; L-Phenylalanine; Phosphate; Propionate (n-C3:0); Propanoyl phosphate; Diphosphate; Phosphonate; L-Proline; Proline-histidine-glutamine tripeptide; O-Phospho-L-serine; Putrescine; Pyoverdine P putida specific; Pyruvate; Alpha-D-Ribose 5-phosphate; Raffinose; Ribitol; D-Ribose; Riboflavin C17H20N4O6; L-Rhamnose; Sulfur; Salmochelin-S4; Salmochelin-S4-Fe-III; D-Sorbitol; D-Serine; L-Serine; Serine-glutamine-glycine tripeptide; Shikimate; Sulfate; Spermidine; Staphyloferrin A; Staphyloferrin B; Succinate; Sucrose; L-tartrate; Thiamin; L-Threonine; L-Threonine O-3-phosphate; Thymine; 2 4 6 Trinitrotoluene; Trehalose; L-Tryptophan; Thiosulfate; Trithionate; L-Tyrosine; Undecaprenyl diphosphate; Undecaprenyl phosphate; UMP; Uracil; Urate; Urea; L-Valine; Xanthine; Xylotriose; D-Xylose; Xylan (4 backbone units, 1 glcur side chain); Xylobiose; Zinc.